AL3-h (cdanielmachado/yeast_36_strains): Glycerolipid metabolism
Organism: Saccharomyces cerevisiae S288C
8 reactions and 13 genes.
The model file names no subsystems; reactions are grouped by the subsystem or pathway that their identifiers have in BiGG, VMH, KEGG or MetaCyc, so a group may be only a fragment of its pathway.

- D-Glyceraldehyde + H+ + NADPH → Glycerol + NADP+ in the cytosol. Alcohol dehydrogenase  glycerol  NADP (EC 1.1.1.2, 1.1.1.21, 1.1.1.372), encoded by GRE3 or YPR1.
- Glycerol + NADP+ → Dihydroxyacetone + H+ + NADPH in the cytosol. Glycerol dehydrogenase  NADP dependent (EC 1.1.1.156), encoded by GCY1.
- ATP + Dihydroxyacetone → ADP + Dihydroxyacetone phosphate + H+ in the cytosol. Dihydroxyacetone kinase (EC 2.7.1.29), encoded by DAK1 or DAK2.
- Dihydroxyacetone phosphate + H+ + NADH → Glycerol 3-phosphate + NAD+ in the mitochondria. Glycerol 3 phosphate dehydrogenase  NAD   mitochondrial (EC 1.1.1.8, 1.1.1.94), encoded by GPD2.
- FAD + Glycerol 3-phosphate → Dihydroxyacetone phosphate + FADH2 in the mitochondria. Glycerol 3 phosphate dehydrogenase  FAD   mitochondrial (EC 1.1.5.3, 1.1.99.5), encoded by GUT2.
- 1 2 Diacylglycerol yeast specific + Phosphatidylcholine yeast specific → 1 Acyl sn glycerol 3 phosphocholine yeast specific + Triglyceride yeast specific in the cytosol. Phosphatidylcholine diacylglycerol acyltransferase, encoded by LRO1.
- H2O + 0.01 Triglyceride yeast specific → 0.01 1 2 Diacylglycerol yeast specific + 0.02 Decanoate (n-C10:0) + 0.06 Dodecanoate (n-C12:0) + H+ + 0.27 Hexadecanoate (n-C16:0) + 0.17 Hexadecenoate (n-C16:1) + 0.05 Octadecanoate (n-C18:0) + 0.24 Octadecenoate (n-C18:1) + 0.09 Octadecadienoate n C182 + 0.1 Tetradecanoate (n-C14:0) in the cytosol. Triacylglycerol lipase  yeast specific, encoded by TGL2 or TGL3.
- 0.01 1 2 Diacylglycerol yeast specific + 0.02 Decanoyl-CoA (n-C10:0CoA) + 0.06 Dodecanoyl-CoA (n-C12:0CoA) + 0.17 Hexadecenoyl-CoA (n-C16:1CoA) + 0.09 Octadecynoyl CoA n C182CoA + 0.24 Octadecenoyl-CoA (n-C18:1CoA) + 0.27 Palmitoyl-CoA (n-C16:0CoA) + 0.05 Stearoyl-CoA (n-C18:0CoA) + 0.1 Tetradecanoyl-CoA (n-C14:0CoA) → CoA + 0.01 Triglyceride yeast specific in the cytosol. Triglycerol synthesis, encoded by ARE1 or DGA1 or ARE2.